# Cardiolipin Biosynthesis CL(i-12:0/17:0/24:0/i-24:0) (SMP0224723)

Organism: Homo sapiens
Category: Metabolite Pathway / Metabolic

## Description
Cardiolipin (CL) is an important component of the inner mitochondrial membrane where it constitutes about 20% of the total lipid composition. It is essential for the optimal function of numerous enzymes that are involved in mitochondrial energy metabolism (Wikipedia). Cardiolipin biosynthesis occurs mainly in the mitochondria, but there also exists an alternative synthesis route for CDP-diacylglycerol that takes place in the endoplasmic reticulum. This second route may supplement this pathway. All membrane-localized enzymes are coloured dark green in the image. First, dihydroxyacetone phosphate (or glycerone phosphate) from glycolysis is used by the cytosolic enzyme glycerol-3-phosphate dehydrogenase [NAD(+)] to synthesize sn-glycerol 3-phosphate. Second, the mitochondrial outer membrane enzyme glycerol-3-phosphate acyltransferase esterifies an acyl-group to the sn-1 position of sn-glycerol 3-phosphate to form 1-acyl-sn-glycerol 3-phosphate (lysophosphatidic acid or LPA). Third, the enzyme 1-acyl-sn-glycerol-3-phosphate acyltransferase converts LPA into phosphatidic acid (PA or 1,2-diacyl-sn-glycerol 3-phosphate) by esterifying an acyl-group to the sn-2 position of the glycerol backbone. PA is then transferred to the inner mitochondrial membrane to continue cardiolipin synthesis. Fourth, magnesium-dependent phosphatidate cytidylyltransferase catalyzes the conversion of PA into CDP-diacylglycerol. Fifth, CDP-diacylglycerol--glycerol-3-phosphate 3-phosphatidyltransferase synthesizes phosphatidylglycerophosphate (PGP). Sixth, phosphatidylglycerophosphatase and protein-tyrosine phosphatase dephosphorylates PGP to form phosphatidylglycerol (PG). Last, cardiolipin synthase catalyzes the synthesis of cardiolipin by transferring a phosphatidyl group from a second CDP-diacylglycerol to PG. It requires a divalent metal cation cofactor.

## References
PMID 16678169, PMID 21173190, PMID 22409430, PMID 18238778, PMID 16460752, PMID 24549054, PMID 7772607, PMID 14702039, PMID 17974005